# Cardiolipin Biosynthesis CL(a-13:0/a-13:0/a-13:0/a-15:0) (SMP0043664, PW044568)

Organism: Homo sapiens
Category: Disease

## Summary
Cardiolipin (CL) is an important component of the inner mitochondrial membrane where it constitutes about 20% of the total lipid composition. It is essential for the optimal function of numerous enzymes that are involved in mitochondrial energy metabolism. (Wikipedia) Cardiolipin biosynthesis occurs mainly in the mitochondria, but there also exists an alternative synthesis route for CDP-diacylglycerol that takes place in the endoplasmic reticulum. This second route may supplement this pathway. All membrane-localized enzymes are coloured dark green in the image. First, dihydroxyacetone phosphate (or glycerone phosphate) from glycolysis is used by the cytosolic enzyme glycerol-3-phosphate dehydrogenase [NAD(+)] to synthesize sn-glycerol 3-phosphate. Second, the mitochondrial outer membrane enzyme glycerol-3-phosphate acyltransferase esterifies an acyl-group to the sn-1 position of sn-glycerol 3-phosphate to form 1-acyl-sn-glycerol 3-phosphate (lysophosphatidic acid or LPA). Third, the enzyme 1-acyl-sn-glycerol-3-phosphate acyltransferase converts LPA into phosphatidic acid (PA or 1,2-diacyl-sn-glycerol 3-phosphate) by esterifying an acyl-group to the sn-2 position of the glycerol backbone. PA is then transferred to the inner mitochondrial membrane to continue cardiolipin synthesis. Fourth, magnesium-dependent phosphatidate cytidylyltransferase catalyzes the conversion of PA into CDP-diacylglycerol. Fifth, CDP-diacylglycerol--glycerol-3-phosphate 3-phosphatidyltransferase synthesizes phosphatidylglycerophosphate (PGP). Sixth, phosphatidylglycerophosphatase and protein-tyrosine phosphatase dephosphorylates PGP to form phosphatidylglycerol (PG). Last, cardiolipin synthase catalyzes the synthesis of cardiolipin by transferring a phosphatidyl group from a second CDP-diacylglycerol to PG. It requires a divalent metal cation cofactor. Newly synthesized cardiolipins undergo remodeling, a process carried out by the enzyme tafazzin. A mutated tafazzin gene disrupts this post-synthetic remodeling and causes Barth syndrome (BTHS), an X-linked human disease (PMID: 16973164). BTHS patients seem to lack acyl specificity and consequently, many potential cardiolipin species can exist (PMID: 16226238).

## Reactions
1. NADH + Dihydroxyacetone phosphate + Hydrogen Ion => NAD + Glycerol 3-phosphate; catalyst: Glycerol-3-phosphate dehydrogenase [NAD(+)], cytoplasmic (GPD1)
2. Anteisotridecanoyl-CoA + Glycerol 3-phosphate => Coenzyme A + LPA(a-13:0/0:0); catalyst: Glycerol-3-phosphate acyltransferase 1, mitochondrial (GPAM)
3. Anteisotridecanoyl-CoA + LPA(a-13:0/0:0) => Coenzyme A + PA(a-13:0/a-13:0); catalyst: 1-acyl-sn-glycerol-3-phosphate acyltransferase epsilon (AGPAT5)
4. Cytidine triphosphate + PA(a-13:0/a-13:0) => CDP-DG(a-13:0/a-13:0) + Pyrophosphate; catalyst: Phosphatidate cytidylyltransferase 2 (CDS2); EC 2.7.7.41
5. CDP-DG(a-13:0/a-13:0) + Glycerol 3-phosphate => Cytidine monophosphate + PGP(a-13:0/a-13:0); catalyst: CDP-diacylglycerol--glycerol-3-phosphate 3-phosphatidyltransferase, mitochondrial (PGS1); EC 2.7.8.5
6. Water + PGP(a-13:0/a-13:0) => Phosphate + PG(a-13:0/a-13:0); catalyst: Phosphatidylglycerophosphatase and protein-tyrosine phosphatase 1 (PTPMT1)
7. CDP-DG(a-13:0/a-15:0) + PG(a-13:0/a-13:0) => Cytidine monophosphate + CL(a-13:0/a-13:0/a-13:0/a-15:0); catalyst: Cardiolipin synthase (CRLS1)

## Linked pathways
Glycolysis via Dihydroxyacetone phosphate

## Proteins
Phosphatidate cytidylyltransferase 2 (CDS2, O95674); Cardiolipin synthase (CRLS1, Q9UJA2); CDP-diacylglycerol--glycerol-3-phosphate 3-phosphatidyltransferase, mitochondrial (PGS1, Q32NB8); Glycerol-3-phosphate acyltransferase 1, mitochondrial (GPAM, Q9HCL2); Glycerol-3-phosphate dehydrogenase [NAD(+)], cytoplasmic (GPD1, P21695); Phosphatidylglycerophosphatase and protein-tyrosine phosphatase 1 (PTPMT1, Q8WUK0); 1-acyl-sn-glycerol-3-phosphate acyltransferase epsilon (AGPAT5, Q9NUQ2)

## Metabolites
Anteisotridecanoyl-CoA; CDP-DG(a-13:0/a-13:0); CDP-DG(a-13:0/a-15:0); CL(a-13:0/a-13:0/a-13:0/a-15:0); Coenzyme A; Cytidine monophosphate; Cytidine triphosphate; Dihydroxyacetone phosphate; Glycerol 3-phosphate; Hydrogen Ion; LPA(a-13:0/0:0); NAD; NADH; PA(a-13:0/a-13:0); PG(a-13:0/a-13:0); PGP(a-13:0/a-13:0); Phosphate; Pyrophosphate; Water

## References
PMID 16678169, PMID 21173190, PMID 22409430, PMID 18238778, PMID 16460752, PMID 24549054, PMID 7772607, PMID 14702039, PMID 17974005